One subsystem of Path2Models BMID000000142446, a genome-scale metabolic model of Corynebacterium pseudotuberculosis Cp162: 1 reaction and 1 gene.
The model assigns no subsystems; reactions are grouped by the KEGG pathway of their KEGG reaction, so a group may be only a fragment of its pathway. Arrows are two-way because the pipeline did not curate directions.

- indole + D-glyceraldehyde 3-phosphate <-> (1S,2R)-1-C-(indol-3-yl)glycerol 3-phosphate(2-) in the intracellular. (1S,2R)-1-C-(indol-3-yl)glycerol 3-phosphate D-glyceraldehyde-3-phosphate-lyase (EC 4.1.2.8, 4.2.1.20), encoded by Cp162_2067. KEGG R02340.

Subsystem: Benzoxazinoid biosynthesis